One subsystem of AGORA2 Porphyromonadaceae nov ERR2221201, a genome-scale metabolic model of Porphyromonadaceae nov ERR2221201, version 2.01: 13 reactions and 8 genes.
Reactions are grouped by the subsystem they have in other AGORA2 strains.

1. 1-deoxy-D-xylulose 5-phosphate synthase, EC 4.1.3.37
   Glyceraldehyde 3-phosphate + H+ + Pyruvate => CO2 + 1-deoxy-D-xylulose 5-phosphate  (cytoplasm)
   Genes: ERR2221201.contigs.RAST.CDS.2242
   MetaNetX MNXR55306

2. 1-deoxy-D-xylulose reductoisomerase, reversible, EC 1.1.1.267
   1-deoxy-D-xylulose 5-phosphate + H+ + NADPH <=> 2-C-methyl-D-erythritol 4-phosphate + NADP+  (cytoplasm)
   Genes: ERR2221201.contigs.RAST.CDS.1197
   MetaNetX MNXR1818

3. 2-C-methyl-D-erythritol 4-phosphate cytidylyltransferase, EC 2.7.7.60
   2-C-methyl-D-erythritol 4-phosphate + CTP + H+ => 4-(cytidine 5-diphospho)-2-C-methyl-D-erythritol + Diphosphate  (cytoplasm)
   Genes: ERR2221201.contigs.RAST.CDS.1024 or ERR2221201.contigs.RAST.CDS.815
   MetaNetX MNXR69431

4. 4-(cytidine 5-diphospho)-2-C-methyl-D-erythritol kinase, EC 2.7.1.148
   4-(cytidine 5-diphospho)-2-C-methyl-D-erythritol + ATP => 2-phospho-4-(cytidine 5-diphospho)-2-C-methyl-D-erythritol + ADP + H+  (cytoplasm)
   Genes: ERR2221201.contigs.RAST.CDS.2397
   MetaNetX MNXR1102

5. 2-C-methyl-D-erythritol 2,4-cyclodiphosphate synthase, EC 4.6.1.12
   2-phospho-4-(cytidine 5-diphospho)-2-C-methyl-D-erythritol => 2-C-methyl-D-erythritol 2,4-cyclodiphosphate + CMP  (cytoplasm)
   Genes: ERR2221201.contigs.RAST.CDS.801
   MetaNetX MNXR3474

6. 2C-methyl-D-erythritol 2,4 cyclodiphosphate dehydratase, EC 1.17.7.1
   2-C-methyl-D-erythritol 2,4-cyclodiphosphate + NADH => 1-hydroxy-2-methyl-2-(E)-butenyl 4-diphosphate + H2O + NAD+  (cytoplasm)
   Genes: ERR2221201.contigs.RAST.CDS.1761
   MetaNetX MNXR55700

7. 1-hydroxy-2-methyl-2-(E)-butenyl 4-diphosphate reductase (dmpp), EC 1.17.1.2
   1-hydroxy-2-methyl-2-(E)-butenyl 4-diphosphate + H+ + NADH => Dimethylallyl diphosphate + H2O + NAD+  (cytoplasm)
   Genes: ERR2221201.contigs.RAST.CDS.2389
   MetaNetX MNXR68731

8. 4-hydroxy-3-methylbut-2-enyl diphosphate reductase (NADP), reversible, EC 1.17.1.2
   1-hydroxy-2-methyl-2-(E)-butenyl 4-diphosphate + H+ + NADPH <=> Dimethylallyl diphosphate + H2O + NADP+  (cytoplasm)
   Genes: ERR2221201.contigs.RAST.CDS.2389
   MetaNetX MNXR71767

9. 1-hydroxy-2-methyl-2-(E)-butenyl 4-diphosphate reductase (ipdp), EC 1.17.1.2
   1-hydroxy-2-methyl-2-(E)-butenyl 4-diphosphate + H+ + NADH => H2O + Isopentenyl diphosphate + NAD+  (cytoplasm)
   Genes: ERR2221201.contigs.RAST.CDS.2389
   MetaNetX MNXR55660

10. all-trans-Heptaprenyltransferase, EC 2.5.1.90
   all-trans-Heptaprenyl diphosphate + Isopentenyl diphosphate => all-trans-Octaprenyl diphosphate + Diphosphate  (cytoplasm)
   MetaNetX MNXR74518

11. trans-hexaprenyltranstransferase, EC 2.5.1.30
   all-trans-Hexaprenyl diphosphate + Isopentenyl diphosphate => all-trans-Heptaprenyl diphosphate + Diphosphate  (cytoplasm)
   MetaNetX MNXR69238

12. Hexaprenyl-pyrophosphate-synthase, EC 2.5.1.83
   Farnesyl diphosphate + 3 Isopentenyl diphosphate => all-trans-Hexaprenyl diphosphate + 3 Diphosphate  (cytoplasm)
   MetaNetX MNXR57406

13. isopentenyl-diphosphateNAD(P)+ oxidoreductase, EC 1.17.1.2
   1-hydroxy-2-methyl-2-(E)-butenyl 4-diphosphate + H+ + NADPH => H2O + Isopentenyl diphosphate + NADP+  (cytoplasm)
   Genes: ERR2221201.contigs.RAST.CDS.2389
   MetaNetX MNXR57060

Subsystem: Terpenoid backbone biosynthesis